One subsystem of SRR9222363.asm1 (Gibbons-Lab/2021_microbiome_course_data), a genome-scale metabolic model of an organism or community that the file does not name: 11 reactions and 4 genes.
The model file names no subsystems; reactions are grouped by the subsystem or pathway that their identifiers have in BiGG, VMH, KEGG or MetaCyc, so a group may be only a fragment of its pathway.

1. TNT nitroreductase 4 Hydroxylamino 2 6 dinitrotoluene
   H+ + 2 NADPH + 2 4 6 Trinitrotoluene → 4 Hydroxylamino 2 6 dinitrotoluene + H2O + 2 NADP+  (cytosol)
   Genes: k141_148_11

2. 2 4 6 dinitrotoluene meisenheimer dihydrideTNT derived hydroxylamines condensation
   4 Hydroxylamino 2 6 dinitrotoluene + 2 4 6 trinitrotoluene Meisenheimer dihydride complex → N N bis 3 5 dinitrotolyl amine + H2O + Nitrite  (cytosol)
   Genes: none (spontaneous)

3. N N bis 3 5 dinitrotolyl  amine extrusion pump
   N N bis 3 5 dinitrotolyl amine [cytosol] + H+ [periplasm] → N N bis 3 5 dinitrotolyl amine [extracellular space] + H+ [cytosol]
   Genes: k141_106_193 and k141_84_133 and k141_84_134

4. TNT nitroreductase 4 Hydroxylamino 2 6 dinitrotoluene
   H+ + 2 NADH + 2 4 6 Trinitrotoluene → 4 Hydroxylamino 2 6 dinitrotoluene + H2O + 2 NAD+  (cytosol)
   Genes: k141_148_11

5. TNT nitroreductase 2 Hydroxylamino 4 6 dinitrotoluene
   H+ + 2 NADPH + 2 4 6 Trinitrotoluene → 2 Hydroxylamino 4 6 dinitrotoluene + H2O + 2 NADP+  (cytosol)
   Genes: k141_148_11

6. 2 4 6 dinitrotoluene meisenheimer dihydrideTNT derived hydroxylamines condensation
   2 Hydroxylamino 4 6 dinitrotoluene + 2 4 6 trinitrotoluene Meisenheimer dihydride complex → N 2 methyl 3 5 dinitrophenyl 4 methyl 3 5 dinitroaniline + H2O + Nitrite  (cytosol)
   Genes: none (spontaneous)

7. N  2 methyl 3 5 dinitrophenyl  4 methyl 3 5 dinitroaniline extrusion pump
   N 2 methyl 3 5 dinitrophenyl 4 methyl 3 5 dinitroaniline [cytosol] + H+ [periplasm] → N 2 methyl 3 5 dinitrophenyl 4 methyl 3 5 dinitroaniline [extracellular space] + H+ [cytosol]
   Genes: k141_106_193 and k141_84_133 and k141_84_134

8. TNT nitroreductase 2 Hydroxylamino 4 6 dinitrotoluene
   H+ + 2 NADH + 2 4 6 Trinitrotoluene → 2 Hydroxylamino 4 6 dinitrotoluene + H2O + 2 NAD+  (cytosol)
   Genes: k141_148_11

9. TNT nitroreductase Meisenheimer monohydride complex forming
   H+ + NADPH + 2 2 4 6 Trinitrotoluene → NADP+ + 2 2 4 6 Trinitrotoluene Meisenheimer monohydride complex  (cytosol)

10. TNT nitroreductase Meisenheimer dihydride complex forming
   H+ + NADPH + 2 2 4 6 Trinitrotoluene Meisenheimer monohydride complex → NADP+ + 2 2 4 6 trinitrotoluene Meisenheimer dihydride complex  (cytosol)

11. 2 4 6 trinitrotoluene extrusion pump
   H+ [periplasm] + 2 4 6 Trinitrotoluene [cytosol] → H+ [cytosol] + 2 4 6 Trinitrotoluene [extracellular space]
   Genes: k141_106_193 and k141_84_133 and k141_84_134

Genes: k141_106_193, k141_84_133, k141_84_134, k141_148_11

Subsystem: Xenobiotic tolerance